One subsystem of Path2Models BMID000000141937, a genome-scale metabolic model of Campylobacter curvus (strain 525.92): 1 reaction and 1 gene.
The model assigns no subsystems; reactions are grouped by the KEGG pathway of their KEGG reaction, so a group may be only a fragment of its pathway. Arrows are two-way because the pipeline did not curate directions.

- arachidonate + 1-acylglycerophosphocholine <=> a 1,2-diacyl-sn-glycero-3-phosphocholine + H2O in the intracellular. Phosphatidylcholine 2-acylhydrolase (EC 3.1.1.4), encoded by CCV52592_0610.

Subsystem: Arachidonic acid metabolism